Pathway: Metabolic pathways - Condylostylus longicornis (part 6 of 9)
KEGG pathway clon01100
Organism: Condylostylus longicornis (Eukaryotes > Animals > Insects > Diptera)
The steps and any description are KEGG's general ones. This genome's genes are matched to them by orthology.

[Further reactions]
- Pyridoxine <=> Pyridoxine phosphate. ATP + Pyridoxine <=> ADP + Pyridoxine phosphate (R01909, EC 2.7.1.35). Catalysed by pyridoxine kinase: 129609698.
- Hydroxypyruvate <=> 2-Hydroxy-3-oxopropanoate (R01394, EC 5.3.1.22). Catalysed by hydroxypyruvate isomerase: Gip (129616284).
- Glycine <=> L-2-Amino-3-oxobutanoic acid. Acetyl-CoA + Glycine <=> CoA + L-2-Amino-3-oxobutanoic acid (R00371, EC 2.3.1.29). Catalysed by glycine C-acetyltransferase: Gcat (129606244).
- Glycine <=> L-Threonine. L-Threonine <=> Glycine + Acetaldehyde (R00751, EC 4.1.2.48). Catalysed by threonine aldolase: 129611806.
- L-Threonine <=> L-2-Amino-3-oxobutanoic acid. L-Threonine + NAD+ <=> L-2-Amino-3-oxobutanoic acid + NADH + H+ (R01465, EC 1.1.1.103). Catalysed by threonine 3-dehydrogenase: Tdh (129605905).
- D-Aspartate <=> Oxaloacetate. D-Aspartate + H2O + Oxygen <=> Oxaloacetate + Ammonia + Hydrogen peroxide (R00359, EC 1.4.3.1). Catalysed by D-aspartate oxidase: Daao1 (129618757).
- Acetate <=> Acetyl adenylate. ATP + Acetate <=> Diphosphate + Acetyl adenylate (R00316, EC 6.2.1.1). Catalysed by acetyl-CoA synthetase: AcCoAS.
- Acetyl adenylate <=> Acetyl-CoA. Acetyl adenylate + CoA <=> AMP + Acetyl-CoA (R00236, EC 6.2.1.1). Catalysed by acetyl-CoA synthetase: AcCoAS.
- Acetaldehyde <=> Acetate. Acetaldehyde + NAD+ + H2O <=> Acetate + NADH + H+ (R00710, EC 1.2.1.3). Catalysed by aldehyde dehydrogenase (NAD+): Aldh, 129612227; aldehyde dehydrogenase family 7 member A1: Aldh7A1.
- Acetaldehyde <=> Acetate. Acetaldehyde + NADP+ + H2O <=> Acetate + NADPH + H+ (R00711, EC 1.2.1.5). Catalysed by aldehyde dehydrogenase (NAD(P)+): Aldh-III.
- Acetyl phosphate <=> Acetate. Acetyl phosphate + H2O <=> Acetate + Orthophosphate (R00317, EC 3.6.1.7). Catalysed by acylphosphatase: 129609801.
- Pyruvate <=> Acetyl-CoA. Pyruvate + CoA + NAD+ <=> Acetyl-CoA + CO2 + NADH + H+ (R00209, EC 1.2.1.104). Catalysed by pyruvate dehydrogenase E1 component subunit alpha: 129607660; pyruvate dehydrogenase E1 component subunit beta: Pdhb (129607353); dihydrolipoyl dehydrogenase: 129610177; pyruvate dehydrogenase E2 component (dihydrolipoyllysine-residue acetyltransferase): muc (129615083).
- Pyruvate <=> (S)-Lactate. (S)-Lactate + NAD+ <=> Pyruvate + NADH + H+ (R00703, EC 1.1.1.27). Catalysed by L-lactate dehydrogenase: 129614777.
- Pyruvate <=> L-Cysteine. L-Cysteine + H2O <=> Hydrogen sulfide + Pyruvate + Ammonia (R00782, EC 4.4.1.1, 4.4.1.13). Catalysed by kynurenine---oxoglutarate transaminase / cysteine-S-conjugate beta-lyase / glutamine---phenylpyruvate transaminase: Kyat; cystathionine gamma-lyase: Cth.
- L-Cystine <=> Thiocysteine. L-Cystine + H2O <=> Pyruvate + Ammonia + Thiocysteine (R02408, EC 4.4.1.1, 4.4.1.13). Catalysed by kynurenine---oxoglutarate transaminase / cysteine-S-conjugate beta-lyase / glutamine---phenylpyruvate transaminase: Kyat; cystathionine gamma-lyase: Cth.
- L-Cysteate <=> 3-Sulfopyruvate. L-Cysteate + 2-Oxoglutarate <=> 3-Sulfopyruvate + L-Glutamate (R02433, EC 2.6.1.1). Catalysed by aspartate aminotransferase, cytoplasmic: Got1; aspartate aminotransferase, mitochondrial: Got2.
- Pyruvate <=> Mercaptopyruvate. Mercaptopyruvate + Thioredoxin <=> Hydrogen sulfide + Pyruvate + Thioredoxin disulfide (R03105, EC 2.8.1.2). Catalysed by thiosulfate/3-mercaptopyruvate sulfurtransferase: 129617419.
- 3-Sulfinylpyruvate <=> 3-Sulfino-L-alanine. 3-Sulfino-L-alanine + 2-Oxoglutarate <=> 3-Sulfinylpyruvate + L-Glutamate (R02619, EC 2.6.1.1). Catalysed by aspartate aminotransferase, cytoplasmic: Got1; aspartate aminotransferase, mitochondrial: Got2.
- 3-Sulfino-L-alanine <=> L-Cysteine. L-Cysteine + Oxygen <=> 3-Sulfino-L-alanine (R00893, EC 1.13.11.20). Catalysed by cysteine dioxygenase: 129610781.
- L-Cysteine + [Enzyme]-cysteine <=> [Enzyme]-S-sulfanylcysteine. [Enzyme]-cysteine + L-Cysteine <=> [Enzyme]-S-sulfanylcysteine + L-Alanine (R07460, EC 2.8.1.7). Catalysed by cysteine desulfurase: 129608729.
- 3-Sulfino-L-alanine <=> Hypotaurine. 3-Sulfino-L-alanine <=> Hypotaurine + CO2 (R02466, EC 4.1.1.15, 4.1.1.29). Catalysed by glutamate decarboxylase: Gad1; sulfinoalanine decarboxylase / aspartate 1-decarboxylase: black, 129618884.
- Taurine <=> L-Cysteate. L-Cysteate <=> Taurine + CO2 (R01682, EC 4.1.1.15, 4.1.1.29). Catalysed by glutamate decarboxylase: Gad1; sulfinoalanine decarboxylase / aspartate 1-decarboxylase: black, 129618884.
- Mercaptopyruvate <=> L-Cysteine. L-Cysteine + 2-Oxoglutarate <=> Mercaptopyruvate + Glutamate (R00896, EC 2.6.1.1). Catalysed by aspartate aminotransferase, cytoplasmic: Got1; aspartate aminotransferase, mitochondrial: Got2.
- Phosphoenolpyruvate <=> Pyruvate. Nucleoside triphosphate + Pyruvate <=> NDP + Phosphoenolpyruvate (R02320, EC 2.7.1.40). Catalysed by pyruvate kinase: 129614438, 129618104.
- 2-Oxoglutarate <=> Succinyl-CoA. 2-Oxoglutarate + CoA + NAD+ <=> Succinyl-CoA + CO2 + NADH + H+ (R08549, EC 1.2.1.105). Catalysed by 2-oxoglutarate dehydrogenase E1 component: 129610483; dihydrolipoyl dehydrogenase: 129610177; 2-oxoglutarate dehydrogenase E2 component (dihydrolipoamide succinyltransferase): 129616201.
- D-Glutamate <=> D-Glutamine. D-Glutamine + H2O <=> D-Glutamate + Ammonia (R01579, EC 3.5.1.2). Catalysed by glutaminase: GLS.
- 2-Methylpropanoyl-CoA <=> 2-Methylprop-2-enoyl-CoA. 2-Methylpropanoyl-CoA + Acceptor <=> 2-Methylprop-2-enoyl-CoA + Reduced acceptor (R02661, EC 1.3.8.5, 1.3.8.7). Catalysed by acyl-CoA dehydrogenase: 129608677, Mcad, 129618526; short-chain 2-methylacyl-CoA dehydrogenase: 129614745.
- 2-Methylprop-2-enoyl-CoA <=> (S)-3-Hydroxyisobutyryl-CoA. 2-Methylprop-2-enoyl-CoA + H2O <=> (S)-3-Hydroxyisobutyryl-CoA (R04224, EC 4.2.1.17). Catalysed by enoyl-CoA hydratase: Echs1; enoyl-CoA hydratase / long-chain 3-hydroxyacyl-CoA dehydrogenase: Mtpalpha.
- (S)-3-Hydroxyisobutyryl-CoA <=> (S)-3-Hydroxyisobutyrate. (S)-3-Hydroxyisobutyryl-CoA + H2O <=> CoA + (S)-3-Hydroxyisobutyrate (R05064, EC 3.1.2.4). Catalysed by 3-hydroxyisobutyryl-CoA hydrolase: Hibch.
- (S)-3-Hydroxyisobutyrate <=> (S)-Methylmalonate semialdehyde. (S)-3-Hydroxyisobutyrate + NAD+ <=> (S)-Methylmalonate semialdehyde + NADH + H+ (R05066, EC 1.1.1.31). Catalysed by 3-hydroxyisobutyrate/3-hydroxypropionate dehydrogenase: 129605270.
- (S)-Methylmalonate semialdehyde <=> Propanoyl-CoA. (S)-Methylmalonate semialdehyde + CoA + NAD+ <=> Propanoyl-CoA + CO2 + NADH + H+ (R00935, EC 1.2.1.27). Catalysed by malonate-semialdehyde dehydrogenase (acetylating) / methylmalonate-semialdehyde dehydrogenase: 129619376.
- (S)-Methylmalonate semialdehyde <=> Methylmalonate. (S)-Methylmalonate semialdehyde + NAD+ + H2O <=> Methylmalonate + NADH + H+ (R03869, EC 1.2.1.3). Catalysed by aldehyde dehydrogenase (NAD+): Aldh, 129612227; aldehyde dehydrogenase family 7 member A1: Aldh7A1.
- 2-Methylpropanoyl-CoA <=> [Dihydrolipoyllysine-residue (2-methylpropanoyl)transferase] S-(2-methylpropanoyl)dihydrolipoyllysine. 2-Methylpropanoyl-CoA + Enzyme N6-(dihydrolipoyl)lysine <=> CoA + [Dihydrolipoyllysine-residue (2-methylpropanoyl)transferase] S-(2-methylpropanoyl)dihydrolipoyllysine (R02662, EC 2.3.1.168). Catalysed by 2-oxoisovalerate dehydrogenase E2 component (dihydrolipoyl transacylase): Dbct.
- (9Z,12Z,15Z)-Octadecatrienoic acid <=> Phosphatidylcholine. Phosphatidylcholine + H2O <=> 1-Acyl-sn-glycero-3-phosphocholine + (9Z,12Z,15Z)-Octadecatrienoic acid (R07859, EC 3.1.1.4). Catalysed by secretory phospholipase A2: 129607707, GXIVsPLA2 (129610114), 129613305, 129614154, sPLA2 (129619327); calcium-independent phospholipase A2: iPLA2-VIA (129610106).
- Phosphatidylcholine <=> Phosphatidate. Phosphatidylcholine + H2O <=> Phosphatidate + Choline (R01310, EC 3.1.4.4). Catalysed by phospholipase D1/2: Pld (129613326); phospholipase D3/4: 129605335.
- Phosphatidylcholine <=> Phosphatidylserine. Phosphatidylcholine + L-Serine <=> Phosphatidylserine + Choline (R07377). Catalysed by phosphatidylserine synthase 1: l(3)77CDf (129611573).
- Phenylpyruvate <=> 2-Hydroxyphenylacetate. Phenylpyruvate + Oxygen <=> 2-Hydroxyphenylacetate + CO2 (R01372, EC 1.13.11.27). Catalysed by 4-hydroxyphenylpyruvate dioxygenase: 129606573.
- Phenylacetic acid <=> Phenylacetaldehyde. Phenylacetaldehyde + NAD+ + H2O <=> Phenylacetic acid + NADH + H+ (R02536, EC 1.2.1.5). Catalysed by aldehyde dehydrogenase (NAD(P)+): Aldh-III.
- Phenylacetic acid <=> Phenylacetaldehyde. Phenylacetaldehyde + NADP+ + H2O <=> Phenylacetic acid + NADPH + H+ (R02537, EC 1.2.1.5). Catalysed by aldehyde dehydrogenase (NAD(P)+): Aldh-III.
- 3-Fumarylpyruvate <=> Fumarate + Pyruvate. 3-Fumarylpyruvate + H2O <=> Fumarate + Pyruvate (R01085, EC 3.7.1.5). Catalysed by acylpyruvate hydrolase: 129609643.
- L-Phenylalanine <=> Phenethylamine. L-Phenylalanine <=> Phenethylamine + CO2 (R00699, EC 4.1.1.28). Catalysed by aromatic-L-amino-acid/L-tryptophan decarboxylase: 129608867, 129612370.
- L-Phenylalanine <=> L-Tyrosine. Tetrahydrobiopterin + L-Phenylalanine + Oxygen <=> Dihydrobiopterin + L-Tyrosine + H2O (R01795, EC 1.14.16.1). Catalysed by phenylalanine-4-hydroxylase: 129611569.
- L-Tyrosine + 3,4-Dihydroxy-L-phenylalanine <=> Dopaquinone. 3,4-Dihydroxy-L-phenylalanine + L-Tyrosine + Oxygen <=> Dopaquinone + 3,4-Dihydroxy-L-phenylalanine + H2O (R02078, EC 1.14.18.1). Catalysed by tyrosinase: 129610838, 129610839.
- 4-Hydroxyphenylacetaldehyde <=> 4-Hydroxyphenylacetate. 4-Hydroxyphenylacetaldehyde + NAD+ + H2O <=> 4-Hydroxyphenylacetate + NADH + H+ (R02695, EC 1.2.1.5). Catalysed by aldehyde dehydrogenase (NAD(P)+): Aldh-III.
- 4-Hydroxyphenylacetaldehyde <=> 4-Hydroxyphenylacetate. 4-Hydroxyphenylacetaldehyde + NADP+ + H2O <=> 4-Hydroxyphenylacetate + NADPH + H+ (R02697, EC 1.2.1.5). Catalysed by aldehyde dehydrogenase (NAD(P)+): Aldh-III.
- Caffeate <=> Caffeoyl-CoA. ATP + Caffeate + CoA <=> AMP + Diphosphate + Caffeoyl-CoA (R01943, EC 6.2.1.12). Catalysed by 4-coumarate--CoA ligase: pdgy.
- Ferulate <=> Feruloyl-CoA. ATP + Ferulate + CoA <=> AMP + Diphosphate + Feruloyl-CoA (R02194, EC 6.2.1.12). Catalysed by 4-coumarate--CoA ligase: pdgy.
- Sinapate <=> Sinapoyl-CoA. ATP + Sinapate + CoA <=> AMP + Diphosphate + Sinapoyl-CoA (R02221, EC 6.2.1.12). Catalysed by 4-coumarate--CoA ligase: pdgy.
- 5-Hydroxyferulic acid <=> 5-Hydroxyferuloyl-CoA. 5-Hydroxyferulic acid + CoA + ATP <=> 5-Hydroxyferuloyl-CoA + AMP + Diphosphate (R06583, EC 6.2.1.12). Catalysed by 4-coumarate--CoA ligase: pdgy.
- 4-Coumaryl alcohol <=> p-Hydroxyphenyl lignin (R04007, EC 1.11.1.7). Catalysed by peroxidase: 129611706; peroxiredoxin 6: Prx6a (129615679).
- Coniferyl alcohol <=> Guaiacyl lignin (R02596, EC 1.11.1.7). Catalysed by peroxidase: 129611706; peroxiredoxin 6: Prx6a.
- Sinapyl alcohol <=> Syringyl lignin (R03919, EC 1.11.1.7). Catalysed by peroxidase: 129611706; peroxiredoxin 6: Prx6a.
- 2,3-Bisphospho-D-glycerate <=> 2-Phospho-D-glycerate. 2,3-Bisphospho-D-glycerate + H2O <=> 2-Phospho-D-glycerate + Orthophosphate (R09532, EC 3.1.3.80). Catalysed by multiple inositol-polyphosphate phosphatase / 2,3-bisphosphoglycerate 3-phosphatase: Mipp2 (129605468), Mipp1 (129610250).
- D-Fructose 6-phosphate <=> D-Fructose 1,6-bisphosphate. Diphosphate + D-Fructose 6-phosphate <=> Orthophosphate + D-Fructose 1,6-bisphosphate (R00764, EC 2.7.1.90). Catalysed by diphosphate-dependent phosphofructokinase: 129618281.
- D-Ribulose 5-phosphate <=> D-Ribulose. ATP + D-Ribulose <=> ADP + D-Ribulose 5-phosphate (R01526, EC 2.7.1.47). Catalysed by D-ribulokinase: 129606772.
- GMP <=> GDP. GDP + H2O <=> GMP + Orthophosphate (R00328, EC 3.6.1.6). Catalysed by ectonucleoside triphosphate diphosphohydrolase 5/6: NTPase (129612404); soluble calcium-activated nucleotidase 1: 129608036.
- Guanosine 3'-diphosphate 5'-triphosphate <=> Guanosine 3',5'-bis(diphosphate). Guanosine 3'-diphosphate 5'-triphosphate + H2O <=> Guanosine 3',5'-bis(diphosphate) + Orthophosphate (R03409, EC 3.6.1.11). Catalysed by exopolyphosphatase: pn (129605633).
- Guanosine 3',5'-bis(diphosphate) <=> GDP. Guanosine 3',5'-bis(diphosphate) + H2O <=> GDP + Diphosphate (R00336, EC 3.1.7.2). Catalysed by guanosine-3',5'-bis(diphosphate) 3'-pyrophosphohydrolase: Mesh1 (129611786).
- GDP <=> GTP. GTP + Pyruvate <=> GDP + Phosphoenolpyruvate (R00430, EC 2.7.1.40). Catalysed by pyruvate kinase: 129614438, 129618104.
- GTP <=> 3',5'-Cyclic GMP. GTP <=> 3',5'-Cyclic GMP + Diphosphate (R00434, EC 4.6.1.1, 4.6.1.2). Catalysed by adenylate cyclase: ACXD (129612838); guanylate cyclase, other: 129605776, 129605862, Gyc88E (129609587); adenylate cyclase 1: rut (129619147); adenylate cyclase 2: Adcy2 (129613622); adenylate cyclase 3: Ac3 (129615862); adenylate cyclase 8: Adcy8 (129606790); adenylate cyclase 9: Ac13E (129605341); guanylate cyclase soluble subunit alpha: Gycalpha99B (129614495); guanylate cyclase soluble subunit beta: Gycbeta100B (129611953); guanylate cyclase 2F: 129608109; atrial natriuretic peptide receptor 1: 129608880, 129616254.
- 3',5'-Cyclic GMP <=> GMP. 3',5'-Cyclic GMP + H2O <=> GMP (R01234, EC 3.1.4.17, 3.1.4.35). Catalysed by dual 3',5'-cyclic-AMP and -GMP phosphodiesterase 11: 129615233; calcium/calmodulin-dependent 3',5'-cyclic nucleotide phosphodiesterase: 129608413; retinal rod rhodopsin-sensitive cGMP 3',5'-cyclic phosphodiesterase subunit delta: PrBP (129613549); high affinity cGMP-specific 3',5'-cyclic phosphodiesterase 9: 129616824; cGMP-specific 3',5'-cyclic phosphodiesterase, invertebrate: 129608123; cAMP and cAMP-inhibited cGMP 3',5'-cyclic phosphodiesterase 10: 129610923.
- Xanthosine 5'-phosphate <=> Xanthosine. Xanthosine 5'-phosphate + H2O <=> Xanthosine + Orthophosphate (R02719, EC 3.1.3.5). Catalysed by 5'-nucleotidase: 129615844, 129618109, Nt5b; 5'-nucleotidase: 129615580, 129615607.
- Xanthosine <=> Xanthine. Xanthosine + Orthophosphate <=> Xanthine + alpha-D-Ribose 1-phosphate (R02297, EC 2.4.2.1). Catalysed by purine-nucleoside phosphorylase: 129609157.
- 1,7-Dimethylxanthine <=> 1,7-Dimethyluric acid. 1,7-Dimethylxanthine + Oxygen + H2O <=> 1,7-Dimethyluric acid + Hydrogen peroxide (R07977, EC 1.17.3.2). Catalysed by xanthine dehydrogenase/oxidase: 129606005, 129610928, 129611138, 129612212, ry.
- dGTP <=> dGMP. dGTP + H2O <=> dGMP + Diphosphate (R01855, EC 3.6.1.-). Catalysed by XTP/dITP diphosphohydrolase: 129608308.
- Deoxyguanosine <=> dGMP. ATP + Deoxyguanosine <=> ADP + dGMP (R01967, EC 2.7.1.145). Catalysed by deoxynucleoside kinase: 129605891, 129612847.
- Deoxyguanosine <=> dGMP. dGMP + H2O <=> Deoxyguanosine + Orthophosphate (R01968, EC 3.1.3.5). Catalysed by 5'-nucleotidase: 129615844, 129618109, Nt5b; 5'-nucleotidase: 129615580, 129615607.
- Deoxyguanosine <=> Guanine. Deoxyguanosine + Orthophosphate <=> Guanine + 2-Deoxy-D-ribose 1-phosphate (R01969, EC 2.4.2.1). Catalysed by purine-nucleoside phosphorylase: 129609157.
- Tetrahydrofolate <=> 10-Formyltetrahydrofolate. 10-Formyltetrahydrofolate + NADP+ + H2O <=> Tetrahydrofolate + CO2 + NADPH + H+ (R00941, EC 1.5.1.6). Catalysed by formyltetrahydrofolate dehydrogenase: 129608761.
- 5,10-Methylenetetrahydrofolate <=> 5-Methyltetrahydrofolate. 5-Methyltetrahydrofolate + NADP+ <=> 5,10-Methylenetetrahydrofolate + NADPH + H+ (R01224, EC 1.5.1.53). Catalysed by methylenetetrahydrofolate reductase (NADPH): 129617411.
- Folinic acid <=> 5,10-Methenyltetrahydrofolate. ATP + Folinic acid + H+ <=> ADP + Orthophosphate + 5,10-Methenyltetrahydrofolate (R02301, EC 6.3.3.2). Catalysed by 5-formyltetrahydrofolate cyclo-ligase: Mthfs (129611178).
- Tetrahydrofolate <=> 10-Formyltetrahydrofolate. L-Methionyl-tRNA + 10-Formyltetrahydrofolate <=> Tetrahydrofolate + N-Formylmethionyl-tRNA (R03940, EC 2.1.2.9). Catalysed by methionyl-tRNA formyltransferase: 129605795.
- Tetrahydrofolate <=> 5,10-Methenyltetrahydrofolate. 5'-Phosphoribosylglycinamide + 5,10-Methenyltetrahydrofolate + H2O <=> 5'-Phosphoribosyl-N-formylglycinamide + Tetrahydrofolate (R04326, EC 2.1.2.2). Catalysed by phosphoribosylamine--glycine ligase / phosphoribosylglycinamide formyltransferase / phosphoribosylformylglycinamidine cyclo-ligase: Gart.
- Methanethiol <=> Hydrogen sulfide. Methanethiol + Oxygen + H2O <=> Hydrogen sulfide + Formaldehyde + Hydrogen peroxide (R01851, EC 1.8.3.4). Catalysed by methanethiol oxidase: 129608000.
- Thiosulfate <=> Sulfite. Thiosulfate + Cyanide ion <=> Sulfite + Thiocyanate (R01931, EC 2.8.1.1). Catalysed by thiosulfate/3-mercaptopyruvate sulfurtransferase: 129617419.
- AMP <=> Adenosine. ATP + Adenosine <=> ADP + AMP (R00185, EC 2.7.1.20). Catalysed by adenosine kinase: Adk2 (129609100), Adk3 (129615748).
- Adenosine <=> Adenine. Adenosine + Orthophosphate <=> Adenine + alpha-D-Ribose 1-phosphate (R01561, EC 2.4.2.1). Catalysed by purine-nucleoside phosphorylase: 129609157.
- AMP <=> Adenine. AMP + Diphosphate <=> Adenine + 5-Phospho-alpha-D-ribose 1-diphosphate (R00190, EC 2.4.2.7). Catalysed by adenine phosphoribosyltransferase: Aprt (129613236).
- P1,P4-Bis(5'-adenosyl)tetraphosphate <=> ATP. P1,P4-Bis(5'-adenosyl)tetraphosphate + H2O <=> ATP + AMP (R00184, EC 3.6.1.17). Catalysed by bis(5'-nucleosidyl)-tetraphosphatase: Apf (129619089).
- ATP <=> 3',5'-Cyclic AMP. ATP <=> 3',5'-Cyclic AMP + Diphosphate (R00089, EC 4.6.1.1). Catalysed by adenylate cyclase: ACXD; adenylate cyclase 1: rut; adenylate cyclase 2: Adcy2; adenylate cyclase 3: Ac3; adenylate cyclase 8: Adcy8; adenylate cyclase 9: Ac13E.
- 3',5'-Cyclic AMP <=> AMP. 3',5'-Cyclic AMP + H2O <=> AMP (R00191, EC 3.1.4.17, 3.1.4.53). Catalysed by cAMP-specific phosphodiesterase 4: dnc (129614341); dual 3',5'-cyclic-AMP and -GMP phosphodiesterase 11: 129615233; calcium/calmodulin-dependent 3',5'-cyclic nucleotide phosphodiesterase: 129608413; high affinity cAMP-specific 3',5'-cyclic phosphodiesterase 7: 129608962; high affinity cAMP-specific and IBMX-insensitive 3',5'-cyclic phosphodiesterase 8: Pde8 (129610792); cAMP and cAMP-inhibited cGMP 3',5'-cyclic phosphodiesterase 10: 129610923.
- dATP <=> dADP. dATP + Pyruvate <=> dADP + Phosphoenolpyruvate (R01138, EC 2.7.1.40). Catalysed by pyruvate kinase: 129614438, 129618104.
- dADP <=> dAMP. ATP + dAMP <=> ADP + dADP (R01547, EC 2.7.4.3). Catalysed by adenylate kinase: Ak2, 129613251, Ak1, 129617548; adenylate kinase: 129616476, Ak6.
- dAMP <=> Deoxyadenosine. dAMP + H2O <=> Deoxyadenosine + Orthophosphate (R02088, EC 3.1.3.5). Catalysed by 5'-nucleotidase: 129615844, 129618109, Nt5b; 5'-nucleotidase: 129615580, 129615607.
- Deoxyadenosine <=> Deoxyinosine. Deoxyadenosine + H2O <=> Deoxyinosine + Ammonia (R02556, EC 3.5.4.4). Catalysed by adenosine deaminase CECR1: 129609096, 129614485, 129614517.
- Deoxyadenosine <=> Adenine. Deoxyadenosine + Orthophosphate <=> Adenine + 2-Deoxy-D-ribose 1-phosphate (R02557, EC 2.4.2.1). Catalysed by purine-nucleoside phosphorylase: 129609157.
- dAMP <=> Deoxyadenosine. ATP + Deoxyadenosine <=> ADP + dAMP (R02089, EC 2.7.1.145). Catalysed by deoxynucleoside kinase: 129605891, 129612847.
- Sulfite <=> Sulfate. Sulfite + Oxygen + H2O <=> Sulfate + Hydrogen peroxide (R00533, EC 1.8.3.1). Catalysed by sulfite oxidase: shop (129606665).
- Hydrogen sulfide <=> S-Sulfanylglutathione. Hydrogen sulfide + Glutathione + Quinone <=> S-Sulfanylglutathione + Hydroquinone (R11929, EC 1.8.5.8). Catalysed by eukaryotic sulfide quinone oxidoreductase: Sqor (129607175).
- S-Sulfanylglutathione <=> Sulfite. S-Sulfanylglutathione + Oxygen + H2O <=> Glutathione + Sulfite (R08678, EC 1.13.11.18). Catalysed by sulfur dioxygenase: sprt (129607257), 129607701.
- 1-(5'-Phosphoribosyl)-5-amino-4-imidazolecarboxamide <=> 5-Amino-4-imidazolecarboxyamide. 1-(5'-Phosphoribosyl)-5-amino-4-imidazolecarboxamide + Diphosphate <=> 5-Amino-4-imidazolecarboxyamide + 5-Phospho-alpha-D-ribose 1-diphosphate (R04378, EC 2.4.2.7). Catalysed by adenine phosphoribosyltransferase: Aprt.
- Hypoxanthine <=> Deoxyinosine. Deoxyinosine + Orthophosphate <=> Hypoxanthine + 2-Deoxy-D-ribose 1-phosphate (R02748, EC 2.4.2.1). Catalysed by purine-nucleoside phosphorylase: 129609157.
- Dimethylallyl diphosphate <=> tRNA containing 6-isopentenyladenosine. Dimethylallyl diphosphate + tRNA adenine <=> Diphosphate + tRNA containing 6-isopentenyladenosine (R01122, EC 2.5.1.75). Catalysed by tRNA dimethylallyltransferase: 129619050.
- 3-Methyl-2-oxobutanoic acid <=> [Dihydrolipoyllysine-residue (2-methylpropanoyl)transferase] S-(2-methylpropanoyl)dihydrolipoyllysine. 3-Methyl-2-oxobutanoic acid + Enzyme N6-(lipoyl)lysine <=> [Dihydrolipoyllysine-residue (2-methylpropanoyl)transferase] S-(2-methylpropanoyl)dihydrolipoyllysine + CO2 (R01701, EC 1.2.4.4). Catalysed by 2-oxoisovalerate dehydrogenase E1 component subunit alpha: BckdhA, 129617012; 2-oxoisovalerate dehydrogenase E1 component subunit beta: BckdhB.
- 2-Oxobutanoate <=> 2-(alpha-Hydroxypropyl)thiamine diphosphate. 2-Oxobutanoate + Thiamin diphosphate <=> 2-(alpha-Hydroxypropyl)thiamine diphosphate + CO2 (R10996, EC 1.2.4.4). Catalysed by 2-oxoisovalerate dehydrogenase E1 component subunit alpha: BckdhA, 129617012; 2-oxoisovalerate dehydrogenase E1 component subunit beta: BckdhB.
- 2-(alpha-Hydroxypropyl)thiamine diphosphate <=> Enzyme N6-(S-propyldihydrolipoyl)lysine. 2-(alpha-Hydroxypropyl)thiamine diphosphate + Enzyme N6-(lipoyl)lysine <=> Enzyme N6-(S-propyldihydrolipoyl)lysine + Thiamin diphosphate (R10997, EC 1.2.4.4). Catalysed by 2-oxoisovalerate dehydrogenase E1 component subunit alpha: BckdhA, 129617012; 2-oxoisovalerate dehydrogenase E1 component subunit beta: BckdhB.
- (S)-3-Methyl-2-oxopentanoic acid <=> [Dihydrolipoyllysine-residue (2-methylpropanoyl)transferase] S-(2-methylbutanoyl)dihydrolipoyllysine. (S)-3-Methyl-2-oxopentanoic acid + Enzyme N6-(lipoyl)lysine <=> [Dihydrolipoyllysine-residue (2-methylpropanoyl)transferase] S-(2-methylbutanoyl)dihydrolipoyllysine + CO2 (R04225, EC 1.2.4.4). Catalysed by 2-oxoisovalerate dehydrogenase E1 component subunit alpha: BckdhA, 129617012; 2-oxoisovalerate dehydrogenase E1 component subunit beta: BckdhB.
- (S)-2-Methylbutanoyl-CoA <=> [Dihydrolipoyllysine-residue (2-methylpropanoyl)transferase] S-(2-methylbutanoyl)dihydrolipoyllysine. (S)-2-Methylbutanoyl-CoA + Enzyme N6-(dihydrolipoyl)lysine <=> CoA + [Dihydrolipoyllysine-residue (2-methylpropanoyl)transferase] S-(2-methylbutanoyl)dihydrolipoyllysine (R03174, EC 2.3.1.168). Catalysed by 2-oxoisovalerate dehydrogenase E2 component (dihydrolipoyl transacylase): Dbct.
- D-Fructose <=> D-Fructose 6-phosphate. ATP + D-Fructose <=> ADP + D-Fructose 6-phosphate (R00760, EC 2.7.1.1). Catalysed by hexokinase: Hex-A, 129615853, 129617848, 129618381.
- D-Fructose <=> D-Fructose 1-phosphate. ATP + D-Fructose <=> ADP + D-Fructose 1-phosphate (R00866, EC 2.7.1.3). Catalysed by ketohexokinase: 129605554.
- D-Fructose 1-phosphate <=> Glycerone phosphate. D-Fructose 1-phosphate <=> Glycerone phosphate + D-Glyceraldehyde (R02568, EC 4.1.2.13). Catalysed by fructose-bisphosphate aldolase, class I: 129613052, 129617416; fructose-bisphosphate aldolase, class II: 129617041.
- alpha-D-Glucose <=> beta-D-Glucose (R01602, EC 5.1.3.3). Catalysed by aldose 1-epimerase: 129618735.
- beta-D-Glucose <=> beta-D-Glucose 6-phosphate. ATP + beta-D-Glucose <=> ADP + beta-D-Glucose 6-phosphate (R01600, EC 2.7.1.1). Catalysed by hexokinase: Hex-A, 129615853, 129617848, 129618381.
- beta-D-Glucose <=> beta-D-Glucose 6-phosphate. beta-D-Glucose + ADP <=> beta-D-Glucose 6-phosphate + AMP (R09086, EC 2.7.1.147). Catalysed by ADP-dependent glucokinase: 129605917.
- alpha-D-Glucose 6-phosphate <=> alpha-D-Glucose. alpha-D-Glucose 6-phosphate + H2O <=> alpha-D-Glucose + Orthophosphate (R01788, EC 3.1.3.9). Catalysed by glucose-6-phosphatase: G6P (129615746).
- CMP <=> Cytidine. CMP + H2O <=> Cytidine + Orthophosphate (R00511, EC 3.1.3.5, 3.1.3.91). Catalysed by 5'-nucleotidase: 129615844, 129618109, Nt5b; 5'-nucleotidase: 129615580, 129615607; 7-methylguanosine nucleotidase: cN-IIIB (129613418).
- Cytidine <=> Uridine. Cytidine + H2O <=> Uridine + Ammonia (R01878, EC 3.5.4.5). Catalysed by cytidine deaminase: 129611218.
- Malonate <=> Malonyl-CoA. ATP + Malonate + CoA <=> AMP + Diphosphate + Malonyl-CoA (R12300, EC 6.2.1.76, 6.2.1.-). Catalysed by malonyl-CoA/methylmalonyl-CoA synthetase: Acsf3.
- Uracil <=> Pseudouridine 5'-phosphate. Uracil + D-Ribose 5-phosphate <=> Pseudouridine 5'-phosphate + H2O (R01055, EC 4.2.1.70). Catalysed by pseudouridylate synthase / pseudouridine kinase: 129616642.
- CMP <=> Cytidine. ATP + Cytidine <=> ADP + CMP (R00513, EC 2.7.1.48). Catalysed by uridine kinase: Uck (129607850), l(2)k01209 (129612421).
- CMP <=> Cytidine. UTP + Cytidine <=> UDP + CMP (R00516). Catalysed by uridine kinase: Uck, l(2)k01209.
- CMP <=> Cytidine. GTP + Cytidine <=> GDP + CMP (R00517, EC 2.7.1.48). Catalysed by uridine kinase: Uck, l(2)k01209.
- CMP <=> Cytidine. dATP + Cytidine <=> dADP + CMP (R01548). Catalysed by uridine kinase: Uck, l(2)k01209.
- CMP <=> Cytidine. dGTP + Cytidine <=> dGDP + CMP (R02091). Catalysed by uridine kinase: Uck, l(2)k01209.
- CMP <=> Cytidine. dCTP + Cytidine <=> dCDP + CMP (R02371). Catalysed by uridine kinase: Uck, l(2)k01209.
- CMP <=> Cytidine. dUTP + Cytidine <=> dUDP + CMP (R02372). Catalysed by uridine kinase: Uck, l(2)k01209.
- CDP <=> CMP. ATP + CMP <=> ADP + CDP (R00512, EC 2.7.4.14). Catalysed by UMP-CMP kinase: Dak1.
- dUDP <=> dUMP. ATP + dUMP <=> ADP + dUDP (R02098, EC 2.7.4.9). Catalysed by dTMP kinase: 129606393.
- dUMP <=> dCMP. dCMP + H2O <=> dUMP + Ammonia (R01663, EC 3.5.4.12). Catalysed by dCMP deaminase: 129605930, 129607734, 129612581.
- D-Proline <=> 1-Pyrroline-2-carboxylate. D-Proline + Oxygen <=> 1-Pyrroline-2-carboxylate + Hydrogen peroxide (R02894, EC 1.4.3.3). Catalysed by D-amino-acid oxidase: Daao2.
- L-Serine <=> D-Serine (R00589, EC 5.1.1.18). Catalysed by serine racemase: 129617993.
- L-Serine <=> L-Cysteine. L-Serine + Hydrogen sulfide <=> L-Cysteine + H2O (R00891, EC 4.2.1.22). Catalysed by cystathionine beta-synthase: 129613165.
- L-Serine <=> 5,10-Methylenetetrahydromethanopterin. L-Serine + 5,6,7,8-Tetrahydromethanopterin <=> 5,10-Methylenetetrahydromethanopterin + Glycine + H2O (R09099, EC 2.1.2.1). Catalysed by glycine hydroxymethyltransferase: Shmt, 129617047.
- UDP-N-acetyl-alpha-D-glucosamine <=> Chitin. UDP-N-acetyl-alpha-D-glucosamine + Chitin <=> UDP + Chitin (R02335, EC 2.4.1.16). Catalysed by chitin synthase: Chs2 (129610475), kkv (129610624).
- Chitin <=> N-Acetyl-D-glucosamine. Chitin + H2O <=> N-Acetyl-D-glucosamine + Chitin (R01206, EC 3.2.1.14). Catalysed by chitinase: 129606143, 129607408, 129607478, 129607479, Cht2 (129610190), 129610866, 129610867, Cht7 (129613892), 129614496, 129615180, 129616035, Cht11 (129618698), 129619275, 129619288, 129619316, 129619319, 129619320.
- Chitin <=> Chitobiose. Chitin + H2O <=> Chitobiose + Chitin (R02334, EC 3.2.1.14). Catalysed by chitinase: 129606143, 129607408, 129607478, 129607479, Cht2, 129610866, 129610867, Cht7, 129614496, 129615180, 129616035, Cht11, 129619275, 129619288, 129619316, 129619319, 129619320.
- Chitobiose <=> N-Acetyl-D-glucosamine. Chitobiose + H2O <=> 2 N-Acetyl-D-glucosamine (R00022, EC 3.2.1.52). Catalysed by hexosaminidase: 129606088, 129606231, 129612909, Hexo2.
- Uroporphyrinogen I <=> Coproporphyrinogen I. Uroporphyrinogen I <=> Coproporphyrinogen I + 4 CO2 (R04972, EC 4.1.1.37). Catalysed by uroporphyrinogen decarboxylase: Urod.
- Heme <=> Biliverdin. Heme + 3 [Reduced NADPH---hemoprotein reductase] + 3 Oxygen <=> Biliverdin + CO + Fe2+ + 3 [Oxidized NADPH---hemoprotein reductase] + 3 H2O (R00311, EC 1.14.14.18). Catalysed by heme oxygenase 2: Ho (129608040).
- Heme <=> Cytochrome c. Cytochrome c <=> Apocytochrome c + Heme (R02480, EC 4.4.1.17). Catalysed by cytochrome c heme-lyase: Cchl (129608786).
- Heme <=> Heme O. Heme + H2O + trans,trans-Farnesyl diphosphate <=> Heme O + Diphosphate (R07411, EC 2.5.1.141). Catalysed by heme o synthase: Cox10 (129610651).
- Heme O <=> Heme A. Heme O + H2O + 2 Acceptor <=> Heme A + 2 Reduced acceptor (R07412, EC 1.17.99.9). Catalysed by heme a synthase: 129615570.
- L-Proline <=> Hydroxyproline. L-Proline + 2-Oxoglutarate + Oxygen <=> Hydroxyproline + Succinate + CO2 (R01252, EC 1.14.11.2). Catalysed by prolyl 4-hydroxylase: PH4alphaEFB (129611666), 129611725, 129611921, 129611923, 129611925, 129611995, 129611997.
- Hydroxyproline <=> L-1-Pyrroline-3-hydroxy-5-carboxylate. Hydroxyproline + NAD+ <=> L-1-Pyrroline-3-hydroxy-5-carboxylate + NADH + H+ (R03291, EC 1.5.1.2). Catalysed by pyrroline-5-carboxylate reductase: P5cr, P5cr-2.
- Hydroxyproline <=> L-1-Pyrroline-3-hydroxy-5-carboxylate. Hydroxyproline + NADP+ <=> L-1-Pyrroline-3-hydroxy-5-carboxylate + NADPH + H+ (R03293, EC 1.5.1.2). Catalysed by pyrroline-5-carboxylate reductase: P5cr, P5cr-2.
- alpha-D-Ribose 1-phosphate <=> D-Ribose 5-phosphate (R01057, EC 5.4.2.2). Catalysed by phosphoglucomutase: Pgm2a, Pgm1.
- UMP <=> Uridine. UMP + H2O <=> Uridine + Orthophosphate (R00963, EC 3.1.3.5). Catalysed by 5'-nucleotidase: 129615844, 129618109, Nt5b; 5'-nucleotidase: 129615580, 129615607.
- UMP <=> Uridine. UTP + Uridine <=> UDP + UMP (R00967). Catalysed by uridine kinase: Uck, l(2)k01209.
- UMP <=> Uridine. GTP + Uridine <=> GDP + UMP (R00968, EC 2.7.1.48). Catalysed by uridine kinase: Uck, l(2)k01209.
- UMP <=> Uridine. ITP + Uridine <=> IDP + UMP (R00970). Catalysed by uridine kinase: Uck, l(2)k01209.
- UMP <=> Uridine. dGTP + Uridine <=> dGDP + UMP (R01880). Catalysed by uridine kinase: Uck, l(2)k01209.
- UMP <=> Uridine. dTTP + Uridine <=> dTDP + UMP (R02097). Catalysed by uridine kinase: Uck, l(2)k01209.
- UMP <=> Uridine. dCTP + Uridine <=> dCDP + UMP (R02327). Catalysed by uridine kinase: Uck, l(2)k01209.
- UMP <=> Uridine. dUTP + Uridine <=> dUDP + UMP (R02332). Catalysed by uridine kinase: Uck, l(2)k01209.
